One subsystem of Lactobacillus plantarum strain P31 (Tjmoutinho/Lactobacillus), a genome-scale metabolic model of Lactiplantibacillus plantarum: 6 reactions and 5 genes.
The model file names no subsystems; reactions are grouped by the subsystem or pathway that their identifiers have in BiGG, VMH, KEGG or MetaCyc, so a group may be only a fragment of its pathway.

reaction | equation | compartment | EC | gene rule | PMID
chenodeoxycholoyltaurine amidohydrolase | H2O + Taurochenodeoxycholate <-> Taurine + Chenodiol | cytosol | 3.5.1.24, 3.5.1.74 | 1590_._328_._peg_._862 | -
Taurocholate amidohydrolase | H2O + Taurocholate <-> Taurine + Cholate | cytosol | 3.5.1.24 | 1590_._328_._peg_._862 | -
Glycocholate amidohydrolase | H2O + Glycocholate <-> Glycine + Cholate | cytosol | 3.5.1.24 | 1590_._328_._peg_._862 | -
Glycochenodeoxycholate amidohydrolase | H2O + Glycochenodeoxycholate <-> Glycine + Chenodiol | cytosol | 3.5.1.24 | 1590_._328_._peg_._862 | -
3alpha,7alpha,12alpha-trihydroxy-5beta-cholanoyl-CoA:propanoyl-CoA C-acyltransferase | Propionyl-CoA + Choloyl-CoA <-> CoA + 3alpha,7alpha,12alpha-Trihydroxy-5beta-24-oxocholestanoyl-CoA | cytosol | 2.3.1.176 | 1590_._328_._peg_._1988 or 1590_._328_._peg_._2647 or 1590_._328_._peg_._2754 or 1590_._328_._peg_._819 | -
Propanoyl-CoA:acetyl-CoA C-acyltransferase | Propionyl-CoA + Chenodeoxycholoyl-CoA <-> CoA + 3alpha,7alpha-Dihydroxy-5beta-24-oxocholestanoyl-CoA | cytosol | 2.3.1.176 | 1590_._328_._peg_._1988 or 1590_._328_._peg_._2647 or 1590_._328_._peg_._2754 or 1590_._328_._peg_._819 | -

Subsystem: Primary bile acid biosynthesis